Lysine biosynthesis in an organism or community that the file does not name
Subsystem of ML_bin_13_pep (JianfengLiu1/Biohydrogen_GEMs_iMeta), a genome-scale metabolic model of an organism or community that the file does not name. It holds 7 reactions and 1 gene.
The model file names no subsystems; reactions are grouped by the subsystem or pathway that their identifiers have in BiGG, VMH, KEGG or MetaCyc, so a group may be only a fragment of its pathway.

1. Dihydrodipicolinate reductase (NADH) reversible, EC 1.3.1.26
   2,3-Dihydrodipicolinate + H+ + Nicotinamide adenine dinucleotide - reduced -> 2,3,4,5-Tetrahydrodipicolinate + Nicotinamide adenine dinucleotide  (cytosol)

2. L-2,3,4,5-tetrahydrodipicolinate N2-acetyltransferase, EC 2.3.1.-, 2.3.1.89
   Acetyl-CoA + H2O + 2,3,4,5-Tetrahydrodipicolinate <-> Coenzyme A + N-Acetyl-L-2-amino-6-oxopimelate  (cytosol)

3. E N-acetyl-L,L-diaminopimelate aminotransferase, EC 2.6.1.-
   N-Acetyl-L-2-amino-6-oxopimelate + L-Glutamate <-> N6-Acetyl-LL-2,6-diaminoheptanedioate + 2-Oxoglutarate  (cytosol)

4. AACT
   Acetyl-CoA + 2-Oxoglutarate + H2O + 2 H+ <-> Coenzyme A + 2 Hydroxybutane 1 2 4 tricarboxylate C7H7O7  (cytosol)
   Genes: ML_bin_13_GM001745

5. HCITI
   2 Hydroxybutane 1 2 4 tricarboxylate C7H7O7 <-> Homoisocitrate C7H7O7  (cytosol)

6. HICITD
   Homoisocitrate C7H7O7 + Nicotinamide adenine dinucleotide <-> 2 Oxoadipate + CO2 + 3 H+ + Nicotinamide adenine dinucleotide - reduced  (cytosol)
   Genes: ML_bin_13_GM001745

7. N-acetyl-L,L-diaminopimelate deacetylase, EC 3.5.1.47
   H2O + N6-Acetyl-LL-2,6-diaminoheptanedioate -> LL-2,6-Diaminoheptanedioate + Acetate  (cytosol)